Lipopolysaccharide Biosynthesis / Recycling in Treponema primitia ZAS-2
Subsystem of KBase model GCF_000214375.1, a genome-scale metabolic model of Treponema primitia ZAS-2. It holds 10 reactions.
The model file names no subsystems; reactions are grouped by the subsystem or pathway that their identifiers have in BiGG, VMH, KEGG or MetaCyc, so a group may be only a fragment of its pathway.

1. LPS heptose kinase I (LPS core synthesis) (rxn08708_c0)
   ATP + heptosyl-heptosyl-kdo2-lipidA => ADP + 4 H+ + phospho-heptosyl-heptosyl-kdo2-lipidA  (cytosol)

2. heptosyltransferase III (LPS core synthesis) (rxn08712_c0)
   ADP-L-glycero-D-manno-heptose + phospho-heptosyl-heptosyl-kdo2-lipidA => ADP + heptosyl-phospho-heptosyl-heptosyl-kdo2-lipidA  (cytosol)

3. LPS heptose kinase II (LPS core synthesis) (rxn08709_c0)
   ATP + heptosyl-phospho-heptosyl-heptosyl-kdo2-lipidA => ADP + H+ + phospho-heptosyl-phospho-heptosyl-heptosyl-kdo2-lipidA  (cytosol)

4. 3-deoxy-D-manno-octulosonic acid transferase III (LPS core biosynthesis) (rxn08954_c0)
   CMP-KDO + phospho-heptosyl-phospho-heptosyl-heptosyl-kdo2-lipidA => CMP + H+ + kdo-phospho-heptosyl-phospho-heptosyl-heptosyl-kdo2-lipidA  (cytosol)

5. rhamnosyltransferase I (LPS core biosynthesis) (rxn09225_c0)
   4 H+ + dTDP-rhamnose + kdo-phospho-heptosyl-phospho-heptosyl-heptosyl-kdo2-lipidA => dTDP + inner core oligosaccharide lipid A  (cytosol)

6. glucosyltransferase I (LPS core synthesis) (rxn08618_c0)
   UDP-glucose + inner core oligosaccharide lipid A => UDP + 4 H+ + glucosyl-inner core oligosaccharide lipid A  (cytosol)

7. galactosyltransferase I (LPS core synthesis) (rxn08583_c0)
   UDP-glucose + glucosyl-inner core oligosaccharide lipid A => UDP + galactosyl-glucosyl-inner core oligosaccharide lipid A  (cytosol)

8. glucosyltransferase II (LPS core synthesis) (rxn08619_c0)
   UDP-glucose + galactosyl-glucosyl-inner core oligosaccharide lipid A => UDP + glucosyl-galactosyl-glucosyl-inner core oligosaccharide lipid A  (cytosol)

9. glucosyltransferase III (LPS core synthesis) (rxn08620_c0)
   UDP-glucose + glucosyl-galactosyl-glucosyl-inner core oligosaccharide lipid A => UDP + glucosyl-glucosyl-galactosyl-glucosyl-inner core oligosaccharide lipid A  (cytosol)

10. heptosyltransferase IV (LPS core synthesis) (rxn08713_c0)
   ADP-L-glycero-D-manno-heptose + glucosyl-glucosyl-galactosyl-glucosyl-inner core oligosaccharide lipid A => ADP + core oligosaccharide lipid A  (cytosol)